One subsystem of iGC535_Toluene (abzuniga22/gem3), a genome-scale metabolic model of Nitrosomonas europaea: 15 reactions and 38 genes.

1. ATP synthase (four protons for one ATP) (periplasm), EC 3.6.3.14
   ADP [cytosol] + Phosphate [cytosol] + 4 H+ [periplasm] ⇌ ATP [cytosol] + 3 H+ [cytosol] + H2O [cytosol]
   Genes: (ALW85_RS01040) and (ALW85_RS01045) and (ALW85_RS01050) and (ALW85_RS01055) and (ALW85_RS01060) and (ALW85_RS01065) and (ALW85_RS01070) and (ALW85_RS01075)
   Note: Reaction included by getModelFromHomology

2. Glucose dehydrogenase (ubiquinone-8 as acceptor) (periplasm)
   H2O [periplasm] + Ubiquinone-8 [cytosol] + D-Glucose [periplasm] → Ubiquinol-8 [cytosol] + H+ [periplasm] + D-Gluconate [periplasm]
   Genes: ALW85_RS10395
   Note: Reaction included by getModelFromHomology

3. NADH dehydrogenase (demethylmenaquinone-8 & 3 protons) (periplasm), EC 1.6.5.3
   4 H+ [cytosol] + NADH [cytosol] + 2-Demethylmenaquinone 8 [cytosol] → 2-Demethylmenaquinol 8 [cytosol] + NAD+ [cytosol] + 3 H+ [periplasm]
   Genes: (ALW85_RS09185) and (ALW85_RS09190) and (ALW85_RS09195) and (ALW85_RS09200) and (ALW85_RS09205) and (ALW85_RS09210) and (ALW85_RS09215) and (ALW85_RS09220) and (ALW85_RS09225) and (ALW85_RS09230) and (ALW85_RS09235) and (ALW85_RS09240) and (ALW85_RS09245) and (ALW85_RS09250)
   Note: Reaction included by getModelFromHomology

4. NAD(P) transhydrogenase (periplasm), EC 1.6.1.1
   NADH [cytosol] + NADP+ [cytosol] + 2 H+ [periplasm] → 2 H+ [cytosol] + NAD+ [cytosol] + NADPH [cytosol]
   Genes: ALW85_RS04505 and ALW85_RS04500
   Note: Reaction included by getModelFromHomology

5. NAD transhydrogenase, EC 1.6.1.1, 1.6.1.2, 1.6.1.3
   NAD+ + NADPH → NADH + NADP+  (cytosol)
   Genes: (ALW85_RS04495) and (ALW85_RS04500) and (ALW85_RS04505)
   Note: Reaction included by getModelFromHomology

6. NADH dehydrogenase (ubiquinone-8 & 3 protons) (periplasm), EC 1.6.5.3
   4 H+ [cytosol] + NADH [cytosol] + Ubiquinone-8 [cytosol] ⇌ NAD+ [cytosol] + Ubiquinol-8 [cytosol] + 3 H+ [periplasm]
   Genes: ALW85_RS09225 and ALW85_RS09240 and ALW85_RS09190 and ALW85_RS09230 and ALW85_RS09185 and ALW85_RS09205 and ALW85_RS09245 and ALW85_RS09210 and ALW85_RS09250 and ALW85_RS09200 and ALW85_RS09215 and ALW85_RS09195

7. NADH dehydrogenase (menaquinone-8 & 3 protons) (periplasm), EC 1.6.5.3
   4 H+ [cytosol] + Menaquinone 8 [cytosol] + NADH [cytosol] → Menaquinol 8 [cytosol] + NAD+ [cytosol] + 3 H+ [periplasm]
   Genes: (ALW85_RS09185) and (ALW85_RS09190) and (ALW85_RS09195) and (ALW85_RS09200) and (ALW85_RS09205) and (ALW85_RS09210) and (ALW85_RS09215) and (ALW85_RS09220) and (ALW85_RS09225) and (ALW85_RS09230) and (ALW85_RS09235) and (ALW85_RS09240) and (ALW85_RS09245) and (ALW85_RS09250)
   Note: Reaction included by getModelFromHomology

8. Cytochrome oxidase bd (menaquinol-8: 2 protons) (periplasm)
   0.5 O2 [cytosol] + 2 H+ [cytosol] + Menaquinol 8 [cytosol] → H2O [cytosol] + Menaquinone 8 [cytosol] + 2 H+ [periplasm]
   Genes: ALW85_RS01985 and ALW85_RS00830

9. Succinate dehydrogenase (irreversible)
   Succinate + Ubiquinone-8 → Fumarate + Ubiquinol-8  (cytosol)
   Genes: ALW85_RS05445 and ALW85_RS05450 and ALW85_RS05455 and ALW85_RS12360
   Note: Reaction included by getModelFromHomology

10. Fumarate reductase
   Fumarate + Ubiquinol-8 → Succinate + Ubiquinone-8  (cytosol)
   Genes: (ALW85_RS05445) and (ALW85_RS05450) and (ALW85_RS05455) and (ALW85_RS12360)

11. Cytochrome c552 oxidase
   0.5 O2 [cytosol] + 4 H+ [cytosol] + 2 Cytochrome c552 reduced [periplasm] → H2O [cytosol] + 2 H+ [periplasm] + 2 Cytochrome c552 oxidized [periplasm]
   Genes: (ALW85_RS05280) or (ALW85_RS05295 and ALW85_RS05300)

12. CytCbc1 reductase using ubiquinol-8
   Ubiquinol-8 [cytosol] + 2 Cytochrome c552 oxidized [periplasm] → Ubiquinone-8 [cytosol] + 2 H+ [periplasm] + 2 Cytochrome c552 reduced [periplasm]
   Genes: (ALW85_RS04225) and (ALW85_RS04230)

13. Cytochrome c552  peroxidase Nitrosomonas
   2 H+ + Hydrogen peroxide + 2 Cytochrome c552 reduced → 2 H2O + 2 Cytochrome c552 oxidized  (periplasm)

14. Ubiquinol Synthase
   Ubiquinone-8 [cytosol] + 2 H+ [periplasm] + 2 Membrane Cytochrome c522 reduced [cytosol] → Ubiquinol-8 [cytosol] + 2 Membrane Cytochrome c522 oxidized [cytosol]
   Genes: ALW85_RS03560

15. Cytochrome exchange
   cytochrome c554 [periplasm] + Membrane Cytochrome c522 oxidized [cytosol] → cytochrome c554 [cytosol] + Membrane Cytochrome c522 reduced [cytosol]

Genes: ALW85_RS01040, ALW85_RS01045, ALW85_RS01050, ALW85_RS01055, ALW85_RS01060, ALW85_RS01065, ALW85_RS01070, ALW85_RS01075, ALW85_RS10395, ALW85_RS09185, ALW85_RS09190, ALW85_RS09195, ALW85_RS09200, ALW85_RS09205, ALW85_RS09210, ALW85_RS09215, ALW85_RS09220, ALW85_RS09225, ALW85_RS09230, ALW85_RS09235, ALW85_RS09240, ALW85_RS09245, ALW85_RS09250, ALW85_RS05445, ALW85_RS05450, ALW85_RS05455, ALW85_RS12360, ALW85_RS04505, ALW85_RS04500, ALW85_RS04495, ALW85_RS01985, ALW85_RS00830, ALW85_RS05280, ALW85_RS05295, ALW85_RS05300, ALW85_RS04225, ALW85_RS04230, ALW85_RS03560

Subsystem: Oxidative Phosphorylation